One subsystem of AGORA2 Escherichia coli P0302308 1, a genome-scale metabolic model of Escherichia coli P0302308 1, version 2.01: 13 reactions and 12 genes.

reaction | equation | compartment | EC | gene rule | PMID
adenylsuccinate lyase | N6-(1,2-Dicarboxyethyl)-AMP <=> AMP + Fumarate | cytosol | 4.3.2.2 | ECP03023081_RS10150 | -
adenylosuccinate lyase | (S)-2-[5-Amino-1-(5-phospho-D-ribosyl)imidazole-4-carboxamido]succinate <=> 5-Amino-1-(5-Phospho-D-ribosyl)imidazole-4-carboxamide + Fumarate | cytosol | 4.3.2.2 | ECP03023081_RS10150 | -
Phosphoribosylaminoimidazolecarboxamide Formyltransferase | 10-Formyltetrahydrofolate + 5-Amino-1-(5-Phospho-D-ribosyl)imidazole-4-carboxamide <=> 5-Formamido-1-(5-phospho-D-ribosyl)imidazole-4-carboxamide + 5,6,7,8-Tetrahydrofolate | cytosol | 2.1.2.3 | 1116153.3.4959_12.peg | -
IMP Cyclohydrolase | H2O + IMP <=> 5-Formamido-1-(5-phospho-D-ribosyl)imidazole-4-carboxamide | cytosol | 2.1.2.3, 3.5.4.10 | 1116153.3.4959_12.peg | -
Glutamine Phosphoribosyldiphosphate Amidotransferase | L-glutamine + H2O + 5-Phospho-alpha-D-ribose 1-diphosphate => L-glutamate + Diphosphate + 5-Phospho-beta-D-ribosylamine | cytosol | 2.4.2.14 | 1116153.3.3184.peg | -
phosphoribosylglycinamide synthetase | ATP + Glycine + 5-Phospho-beta-D-ribosylamine => ADP + N1-(5-Phospho-D-ribosyl)glycinamide + H+ + phosphate | cytosol | 6.3.4.13 | 1116153.3.4958.peg | -
phosphoribosylglycinamide formyltransferase, irreversible | 10-Formyltetrahydrofolate + N1-(5-Phospho-D-ribosyl)glycinamide => N2-Formyl-N1-(5-phospho-D-ribosyl)glycinamide + H+ + 5,6,7,8-Tetrahydrofolate | cytosol | 2.1.2.2 | 1116153.3.2720_4.peg or 1116153.3.3402_3.peg | -
Phosphoribosylformylglycinamidine Synthase | ATP + N2-Formyl-N1-(5-phospho-D-ribosyl)glycinamide + L-glutamine + H2O => ADP + 2-(Formamido)-N1-(5-phospho-D-ribosyl)acetamidine + L-glutamate + H+ + phosphate | cytosol | 6.3.5.3 | 1116153.3.3464_5_6.peg or 1116153.3.3464_5_6.peg | -
phosphoribosylaminoimidazole synthase | ATP + 2-(Formamido)-N1-(5-phospho-D-ribosyl)acetamidine => ADP + 5-amino-1-(5-phospho-D-ribosyl)imidazole + 2 H+ + phosphate | cytosol | 6.3.3.1 | 1116153.3.3401_8.peg | -
Phosphoribosylaminoimidazole carboxylase | 5-amino-1-(5-phospho-D-ribosyl)imidazole + ATP + Bicarbonate => 5-amino-1-(5-phospho-D-ribosyl)imidazole-4-carboxylate + ADP + H+ + phosphate | cytosol | 4.1.1.21 | 1116153.3.1111_9.peg | -
phosphoribosylaminoimidazolesuccinocarboxamide synthase | 5-amino-1-(5-phospho-D-ribosyl)imidazole-4-carboxylate + L-aspartate + ATP => (S)-2-[5-Amino-1-(5-phospho-D-ribosyl)imidazole-4-carboxamido]succinate + ADP + H+ + phosphate | cytosol | 6.3.2.6 | 1116153.3.3376_10.peg | -
GAR transformylase-T | ATP + Formate + N1-(5-Phospho-D-ribosyl)glycinamide => ADP + N2-Formyl-N1-(5-phospho-D-ribosyl)glycinamide + H+ + phosphate | cytosol | 2.1.2.- | ECP03023081_RS13720 | -
Insosine Kinase | ATP + Inosine => ADP + H+ + IMP | cytosol | 2.7.1.73 | ECP03023081_RS05345 | -

Subsystem: Purine synthesis